# Ubiquinone and other terpenoid-quinone biosynthesis - Mannheimia haemolytica 89010807N lktA-
KEGG pathway mhay00130
Organism: Mannheimia haemolytica 89010807N lktA- (Prokaryotes > Bacteria > other Gammaproteobacteria > Mannheimia)
The steps and any description are KEGG's general ones. This genome's genes are matched to them by orthology.
Class: Metabolism > Metabolism of cofactors and vitamins

Ubiquinone (UQ), also called coenzyme Q, and plastoquinone (PQ) are electron carriers in oxidative phosphorylation and photosynthesis, respectively. The quinoid nucleus of ubiquinone is derived from the shikimate pathway; 4-hydroxybenzoate is directly formed from chorismate in bacteria, while it can be formed from either chorismate or tyrosine in yeast. The following biosynthesis of terpenoid moiety involves reactions of prenylation, decarboxylation, and three hydroxylations alternating with three methylations. The order of these reactions are somewhat different between bacteria and yeast. Phylloquinone (vitamin K1), menaquinone (vitamin K2), and tocopherol (vitamin E) are fat-soluble vitamins. Phylloquinone is a compound present in all photosynthetic plants serving as a cofactor for photosystem I-mediated electron transport. Menaquinone is an obligatory component of the electron-transfer pathway in bacteria.

[Menaquinone biosynthesis, chorismate (+ polyprenyl-PP) => menaquinol (module M00116, complete in this genome)]
Step 1: Chorismate <=> Isochorismate (R01717, EC 5.4.4.2). Catalysed by menaquinone-specific isochorismate synthase: VK67_03980.
Step 2: Isochorismate => 2-Succinyl-5-enolpyruvyl-6-hydroxy-3-cyclohexene-1-carboxylate. Isochorismate + 2-Oxoglutarate <=> 2-Succinyl-5-enolpyruvyl-6-hydroxy-3-cyclohexene-1-carboxylate + CO2 (R08165, EC 2.2.1.9). Catalysed by 2-succinyl-5-enolpyruvyl-6-hydroxy-3-cyclohexene-1-carboxylate synthase: VK67_12420.
Step 3: 2-Succinyl-5-enolpyruvyl-6-hydroxy-3-cyclohexene-1-carboxylate => (1R,6R)-6-Hydroxy-2-succinylcyclohexa-2,4-diene-1-carboxylate. 2-Succinyl-5-enolpyruvyl-6-hydroxy-3-cyclohexene-1-carboxylate <=> (1R,6R)-6-Hydroxy-2-succinylcyclohexa-2,4-diene-1-carboxylate + Pyruvate (R08166, EC 4.2.99.20). Catalysed by 2-succinyl-6-hydroxy-2,4-cyclohexadiene-1-carboxylate synthase: VK67_12425.
Step 4: (1R,6R)-6-Hydroxy-2-succinylcyclohexa-2,4-diene-1-carboxylate => 2-Succinylbenzoate. 2-Succinylbenzoate + H2O <=> (1R,6R)-6-Hydroxy-2-succinylcyclohexa-2,4-diene-1-carboxylate (R04031, EC 4.2.1.113). Catalysed by o-succinylbenzoate synthase: VK67_09760.
Step 5: 2-Succinylbenzoate => 2-Succinylbenzoyl-CoA. ATP + 2-Succinylbenzoate + CoA <=> AMP + Diphosphate + 2-Succinylbenzoyl-CoA (R04030, EC 6.2.1.26). Catalysed by o-succinylbenzoate---CoA ligase: VK67_08505.
Step 6: 2-Succinylbenzoyl-CoA <=> 1,4-Dihydroxy-2-naphthoyl-CoA. 2-Succinylbenzoyl-CoA <=> 1,4-Dihydroxy-2-naphthoyl-CoA + H2O (R07263, EC 4.1.3.36). Catalysed by naphthoate synthase: VK67_01925.
Step 7: 1,4-Dihydroxy-2-naphthoyl-CoA => 1,4-Dihydroxy-2-naphthoate. 1,4-Dihydroxy-2-naphthoyl-CoA + H2O <=> 1,4-Dihydroxy-2-naphthoate + CoA (R07262, EC 3.1.2.28). Catalysed by 1,4-dihydroxy-2-naphthoyl-CoA hydrolase: VK67_01020.
Step 8: 1,4-Dihydroxy-2-naphthoate + all-trans-Polyprenyl diphosphate => Demethylmenaquinol. all-trans-Polyprenyl diphosphate + 1,4-Dihydroxy-2-naphthoate <=> Demethylmenaquinol + Diphosphate + CO2 (R10757, EC 2.5.1.74). Catalysed by 1,4-dihydroxy-2-naphthoate polyprenyltransferase: VK67_11680.
Step 9: Demethylmenaquinol => Menaquinol. Demethylmenaquinol + S-Adenosyl-L-methionine <=> Menaquinol + S-Adenosyl-L-homocysteine (R09736, EC 2.1.1.163). Catalysed by demethylmenaquinone methyltransferase / 2-methoxy-6-polyprenyl-1,4-benzoquinol methylase: ubiE (VK67_01945).

[Ubiquinone biosynthesis, prokaryotes, chorismate (+ polyprenyl-PP) => ubiquinol (module M00117, complete in this genome)]
Step 1: Chorismate <=> 4-Hydroxybenzoate. 4-Hydroxybenzoate + Pyruvate <=> Chorismate (R01302, EC 4.1.3.40). Catalysed by chorismate lyase: VK67_00435.
Step 2: 4-Hydroxybenzoate + all-trans-Polyprenyl diphosphate => 4-Hydroxy-3-polyprenylbenzoate. all-trans-Polyprenyl diphosphate + 4-Hydroxybenzoate <=> 4-Hydroxy-3-polyprenylbenzoate + Diphosphate (R05000, EC 2.5.1.39). Catalysed by 4-hydroxybenzoate polyprenyltransferase: ubiA (VK67_05150).
Step 3: 4-Hydroxy-3-polyprenylbenzoate => 2-Polyprenylphenol. 2-Polyprenylphenol + CO2 <=> 4-Hydroxy-3-polyprenylbenzoate (R04985, EC 4.1.1.98). Catalysed by 4-hydroxy-3-polyprenylbenzoate decarboxylase: VK67_02615; flavin prenyltransferase: VK67_07585.
Step 4: 2-Polyprenylphenol => 2-Polyprenyl-6-hydroxyphenol. 2-Polyprenylphenol + NADPH + H+ + Oxygen <=> 2-Polyprenyl-6-hydroxyphenol + NADP+ + H2O (R08768, EC 1.14.13.240). Catalysed by 2-polyprenylphenol 6-hydroxylase: VK67_03360.
Step 5: 2-Polyprenyl-6-hydroxyphenol => 2-Polyprenyl-6-methoxyphenol. 2-Polyprenyl-6-hydroxyphenol + S-Adenosyl-L-methionine <=> 2-Polyprenyl-6-methoxyphenol + S-Adenosyl-L-homocysteine (R08769, EC 2.1.1.222). Catalysed by 2-polyprenyl-6-hydroxyphenyl methylase / 3-demethylubiquinone-9 3-methyltransferase: VK67_10185.
Step 6: 2-Polyprenyl-6-methoxyphenol => 2-Methoxy-6-all-trans-polyprenyl-1,4-benzoquinol. 2-Polyprenyl-6-methoxyphenol + Oxygen <=> 2-Methoxy-6-all-trans-polyprenyl-1,4-benzoquinol + H2O (R12658, EC 1.14.13.-). Catalysed by 2-octaprenyl-6-methoxyphenol hydroxylase: VK67_09985.
Step 7: 2-Methoxy-6-all-trans-polyprenyl-1,4-benzoquinol => 5-Methoxy-2-methyl-3-(all-trans-polyprenyl)benzene-1,4-diol. S-Adenosyl-L-methionine + 2-Methoxy-6-all-trans-polyprenyl-1,4-benzoquinol <=> S-Adenosyl-L-homocysteine + 5-Methoxy-2-methyl-3-(all-trans-polyprenyl)benzene-1,4-diol (R09737, EC 2.1.1.201). Catalysed by demethylmenaquinone methyltransferase / 2-methoxy-6-polyprenyl-1,4-benzoquinol methylase: ubiE.
Step 8: 5-Methoxy-2-methyl-3-(all-trans-polyprenyl)benzene-1,4-diol => 3-Demethylubiquinol. 5-Methoxy-2-methyl-3-(all-trans-polyprenyl)benzene-1,4-diol + Reduced acceptor + Oxygen <=> 3-Demethylubiquinol + Acceptor + H2O (R12067, EC 1.14.99.60). Catalysed by 3-demethoxyubiquinol 3-hydroxylase: ubiF (VK67_12755).
Step 9: 3-Demethylubiquinol => Ubiquinol. S-Adenosyl-L-methionine + 3-Demethylubiquinol <=> S-Adenosyl-L-homocysteine + Ubiquinol (R12657, EC 2.1.1.64). Catalysed by 2-polyprenyl-6-hydroxyphenyl methylase / 3-demethylubiquinone-9 3-methyltransferase: VK67_10185.

[Further reactions]
  Phylloquinone => Phylloquinol. Phylloquinone + NADH + H+ <=> Phylloquinol + NAD+ (R03816, EC 1.6.5.2). Catalysed by NAD(P)H dehydrogenase (quinone): VK67_12190.
  Links 2-Polyprenyl-3-methyl-6-methoxy-1,4-benzoquinone and 2-Polyprenyl-3-methyl-5-hydroxy-6-methoxy-1,4-benzoquinone. 2-Polyprenyl-3-methyl-6-methoxy-1,4-benzoquinone + Reduced acceptor + Oxygen <=> 2-Polyprenyl-3-methyl-5-hydroxy-6-methoxy-1,4-benzoquinone + Acceptor + H2O (R08775, EC 1.14.13.-). Catalysed by 3-demethoxyubiquinol 3-hydroxylase: ubiF.
  Menaquinone => Menaquinol. Menaquinone + H+ + NADH <=> Menaquinol + NAD+ (R02964, EC 1.6.5.2). Catalysed by NAD(P)H dehydrogenase (quinone): VK67_12190.
  2-Polyprenyl-6-methoxyphenol + Oxygen <=> 2-Polyprenyl-6-methoxy-1,4-benzoquinone + H2O (R08773, EC 1.14.13.-). Catalysed by 2-octaprenyl-6-methoxyphenol hydroxylase: VK67_09985.
  2-Polyprenyl-6-methoxy-1,4-benzoquinone + S-Adenosyl-L-methionine <=> 2-Polyprenyl-3-methyl-6-methoxy-1,4-benzoquinone + S-Adenosyl-L-homocysteine (R08774). Catalysed by demethylmenaquinone methyltransferase / 2-methoxy-6-polyprenyl-1,4-benzoquinol methylase: ubiE.

[Compounds on the reference map, across all species]
L-Tyrosine; 4-Hydroxybenzoate; p-Coumaroyl-CoA; Chorismate; Geranyl diphosphate; Geranylgeranyl diphosphate; Ubiquinol; Ubiquinone; trans-Cinnamate; Homogentisate; 4-Coumarate; Menaquinone; Isochorismate; 3-(4-Hydroxyphenyl)pyruvate; Phylloquinone; alpha-Tocopherol; gamma-Tocopherol; 2-Succinylbenzoate; 4-Hydroxybenzoyl-CoA; 2-Succinylbenzoyl-CoA; Phylloquinol; 1,4-Dihydroxy-2-naphthoate; (R)-3-(4-Hydroxyphenyl)lactate; 4-(beta-D-Glucosyloxy)benzoate; all-trans-Nonaprenyl diphosphate; Phytyl diphosphate; 2-Polyprenylphenol; (1R,6R)-6-Hydroxy-2-succinylcyclohexa-2,4-diene-1-carboxylate; Menaquinol; all-trans-Polyprenyl diphosphate; 4-Hydroxy-3-polyprenylbenzoate; Vitamin K1 epoxide; Spirodilactone; Geranylhydroquinone; 2-Phytyl-1,4-naphthoquinone; delta-Tocopherol; beta-Tocopherol; alpha-Tocotrienol; beta-Tocotrienol; gamma-Tocotrienol; delta-Tocotrienol; 1,4-Dihydroxy-2-naphthoyl-CoA; 2-Methyl-6-phytylquinol; 2,3-Dimethyl-5-phytylquinol; 2-Succinyl-5-enolpyruvyl-6-hydroxy-3-cyclohexene-1-carboxylate; Plastoquinol-9; Futalosine; Dehypoxanthine futalosine; Cyclic dehypoxanthine futalosine; 1,4-Dihydroxy-6-naphthoate; Shikonin; 2-Polyprenyl-6-hydroxyphenol; 2-Polyprenyl-6-methoxyphenol; 3,4-Dihydroxy-5-polyprenylbenzoate; 3-Methoxy-4-hydroxy-5-polyprenylbenzoate; 2-Polyprenyl-3-methyl-6-methoxy-1,4-benzoquinone; 2-Polyprenyl-3-methyl-5-hydroxy-6-methoxy-1,4-benzoquinone; 2-Methyl-6-solanyl-1,4-benzoquinol; Geranyl-hydroxybenzoate; 3''-Hydroxy-geranylhydroquinone; Deoxyshikonin; Dihydroechinofuran; Dihydroshikonofuran; Demethylmenaquinol; 2-Methoxy-6-all-trans-polyprenyl-1,4-benzoquinol; 5-Methoxy-2-methyl-3-(all-trans-polyprenyl)benzene-1,4-diol; 2,3-Epoxymenaquinone; 6-Geranylgeranyl-2-methylbenzene-1,4-diol; 6-Geranylgeranyl-2,3-dimethylbenzene-1,4-diol; 3-[(1-Carboxyvinyl)oxy]benzoate; 6-Amino-6-deoxyfutalosine; Demethylphylloquinol; 3-Demethylubiquinol; 2-Carboxy-1,4-naphthoquinone

[Modules complete in this genome]
  Menaquinone biosynthesis, chorismate (+ polyprenyl-PP) => menaquinol (M00116)
  Ubiquinone biosynthesis, prokaryotes, chorismate (+ polyprenyl-PP) => ubiquinol (M00117)

[Related pathways]
  Oxidative phosphorylation; Phenylalanine, tyrosine and tryptophan biosynthesis; Terpenoid backbone biosynthesis
